Exchange and demand reactions in an organism or community that the file does not name
Subsystem of iIS312_Epimastigote (mtefagh/sparseQFCA.jl), a genome-scale metabolic model of an organism or community that the file does not name. It holds 12 reactions.

Boundary reactions, cytosol, both ways: Ammonia; Ammonium; H2O.
Boundary reactions, extracellular space, leaves the system: L-Threonine; L-Alanine; L-Aspartate; Glycine; L-Glutamate; Acetate; H+.
Boundary reactions, cytosol, leaves the system: A DASH D DASH glucose c.
Boundary reactions, peroxisome, leaves the system: B DASH D DASH glucose c.